Cardiolipin synthase (CRLS1, UniProt Q9UJA2) (part 27 of 108)

Organism: Homo sapiens

Reactions catalysed:
PG(a-13:0/a-15:0) + CDP-DG(i-15:0/i-20:0) => CL(a-13:0/a-15:0/i-15:0/i-20:0) + Cytidine monophosphate
PG(a-13:0/a-15:0) + CDP-DG(i-15:0/i-21:0) => CL(a-13:0/a-15:0/i-15:0/i-21:0) + Cytidine monophosphate
PG(a-13:0/a-15:0) + CDP-DG(i-15:0/i-22:0) => CL(a-13:0/a-15:0/i-15:0/i-22:0) + Cytidine monophosphate
PG(a-13:0/a-15:0) + CDP-DG(i-15:0/i-24:0) => CL(a-13:0/a-15:0/i-15:0/i-24:0) + Cytidine monophosphate
PG(a-13:0/a-15:0) + CDP-DG(i-16:0/18:2(9Z,11Z)) => CL(a-13:0/a-15:0/i-16:0/18:2(9Z,11Z)) + Cytidine monophosphate
PG(a-13:0/a-15:0) + CDP-DG(i-16:0/a-13:0) => CL(a-13:0/a-15:0/i-16:0/a-13:0) + Cytidine monophosphate
PG(a-13:0/a-15:0) + CDP-DG(i-16:0/a-15:0) => CL(a-13:0/a-15:0/i-16:0/a-15:0) + Cytidine monophosphate
PG(a-13:0/a-15:0) + CDP-DG(i-16:0/a-17:0) => CL(a-13:0/a-15:0/i-16:0/a-17:0) + Cytidine monophosphate
PG(a-13:0/a-15:0) + CDP-DG(i-16:0/a-21:0) => CL(a-13:0/a-15:0/i-16:0/a-21:0) + Cytidine monophosphate
PG(a-13:0/a-15:0) + CDP-DG(i-16:0/a-25:0) => CL(a-13:0/a-15:0/i-16:0/a-25:0) + Cytidine monophosphate
PG(a-13:0/a-15:0) + CDP-DG(i-16:0/i-12:0) => CL(a-13:0/a-15:0/i-16:0/i-12:0) + Cytidine monophosphate
PG(a-13:0/a-15:0) + CDP-DG(i-16:0/i-13:0) => CL(a-13:0/a-15:0/i-16:0/i-13:0) + Cytidine monophosphate
PG(a-13:0/a-15:0) + CDP-DG(i-16:0/i-14:0) => CL(a-13:0/a-15:0/i-16:0/i-14:0) + Cytidine monophosphate
PG(a-13:0/a-15:0) + CDP-DG(i-16:0/i-15:0) => CL(a-13:0/a-15:0/i-16:0/i-15:0) + Cytidine monophosphate
PG(a-13:0/a-15:0) + CDP-DG(i-16:0/i-16:0) => CL(a-13:0/a-15:0/i-16:0/i-16:0) + Cytidine monophosphate
PG(a-13:0/a-15:0) + CDP-DG(i-16:0/i-17:0) => CL(a-13:0/a-15:0/i-16:0/i-17:0) + Cytidine monophosphate
PG(a-13:0/a-15:0) + CDP-DG(i-16:0/i-18:0) => CL(a-13:0/a-15:0/i-16:0/i-18:0) + Cytidine monophosphate
PG(a-13:0/a-15:0) + CDP-DG(i-16:0/i-19:0) => CL(a-13:0/a-15:0/i-16:0/i-19:0) + Cytidine monophosphate
PG(a-13:0/a-15:0) + CDP-DG(i-16:0/i-20:0) => CL(a-13:0/a-15:0/i-16:0/i-20:0) + Cytidine monophosphate
PG(a-13:0/a-15:0) + CDP-DG(i-16:0/i-21:0) => CL(a-13:0/a-15:0/i-16:0/i-21:0) + Cytidine monophosphate
PG(a-13:0/a-15:0) + CDP-DG(i-16:0/i-22:0) => CL(a-13:0/a-15:0/i-16:0/i-22:0) + Cytidine monophosphate
PG(a-13:0/a-15:0) + CDP-DG(i-16:0/i-24:0) => CL(a-13:0/a-15:0/i-16:0/i-24:0) + Cytidine monophosphate
PG(a-13:0/a-15:0) + CDP-DG(i-17:0/18:2(9Z,11Z)) => CL(a-13:0/a-15:0/i-17:0/18:2(9Z,11Z)) + Cytidine monophosphate
PG(a-13:0/a-15:0) + CDP-DG(i-17:0/a-13:0) => CL(a-13:0/a-15:0/i-17:0/a-13:0) + Cytidine monophosphate
PG(a-13:0/a-15:0) + CDP-DG(i-17:0/a-15:0) => CL(a-13:0/a-15:0/i-17:0/a-15:0) + Cytidine monophosphate
PG(a-13:0/a-15:0) + CDP-DG(i-17:0/a-17:0) => CL(a-13:0/a-15:0/i-17:0/a-17:0) + Cytidine monophosphate
PG(a-13:0/a-15:0) + CDP-DG(i-17:0/a-21:0) => CL(a-13:0/a-15:0/i-17:0/a-21:0) + Cytidine monophosphate
PG(a-13:0/a-15:0) + CDP-DG(i-17:0/a-25:0) => CL(a-13:0/a-15:0/i-17:0/a-25:0) + Cytidine monophosphate
PG(a-13:0/a-15:0) + CDP-DG(i-17:0/i-12:0) => CL(a-13:0/a-15:0/i-17:0/i-12:0) + Cytidine monophosphate
PG(a-13:0/a-15:0) + CDP-DG(i-17:0/i-13:0) => CL(a-13:0/a-15:0/i-17:0/i-13:0) + Cytidine monophosphate
PG(a-13:0/a-15:0) + CDP-DG(i-17:0/i-14:0) => CL(a-13:0/a-15:0/i-17:0/i-14:0) + Cytidine monophosphate
PG(a-13:0/a-15:0) + CDP-DG(i-17:0/i-15:0) => CL(a-13:0/a-15:0/i-17:0/i-15:0) + Cytidine monophosphate
PG(a-13:0/a-15:0) + CDP-DG(i-17:0/i-16:0) => CL(a-13:0/a-15:0/i-17:0/i-16:0) + Cytidine monophosphate
PG(a-13:0/a-15:0) + CDP-DG(i-17:0/i-17:0) => CL(a-13:0/a-15:0/i-17:0/i-17:0) + Cytidine monophosphate
PG(a-13:0/a-15:0) + CDP-DG(i-17:0/i-18:0) => CL(a-13:0/a-15:0/i-17:0/i-18:0) + Cytidine monophosphate
PG(a-13:0/a-15:0) + CDP-DG(i-17:0/i-19:0) => CL(a-13:0/a-15:0/i-17:0/i-19:0) + Cytidine monophosphate
PG(a-13:0/a-15:0) + CDP-DG(i-17:0/i-20:0) => CL(a-13:0/a-15:0/i-17:0/i-20:0) + Cytidine monophosphate
PG(a-13:0/a-15:0) + CDP-DG(i-17:0/i-21:0) => CL(a-13:0/a-15:0/i-17:0/i-21:0) + Cytidine monophosphate
PG(a-13:0/a-15:0) + CDP-DG(i-17:0/i-22:0) => CL(a-13:0/a-15:0/i-17:0/i-22:0) + Cytidine monophosphate
PG(a-13:0/a-15:0) + CDP-DG(i-17:0/i-24:0) => CL(a-13:0/a-15:0/i-17:0/i-24:0) + Cytidine monophosphate
PG(a-13:0/a-15:0) + CDP-DG(i-18:0/18:2(9Z,11Z)) => CL(a-13:0/a-15:0/i-18:0/18:2(9Z,11Z)) + Cytidine monophosphate
PG(a-13:0/a-15:0) + CDP-DG(i-18:0/a-13:0) => CL(a-13:0/a-15:0/i-18:0/a-13:0) + Cytidine monophosphate
PG(a-13:0/a-15:0) + CDP-DG(i-18:0/a-15:0) => CL(a-13:0/a-15:0/i-18:0/a-15:0) + Cytidine monophosphate
PG(a-13:0/a-15:0) + CDP-DG(i-18:0/a-17:0) => CL(a-13:0/a-15:0/i-18:0/a-17:0) + Cytidine monophosphate
PG(a-13:0/a-15:0) + CDP-DG(i-18:0/a-21:0) => CL(a-13:0/a-15:0/i-18:0/a-21:0) + Cytidine monophosphate
PG(a-13:0/a-15:0) + CDP-DG(i-18:0/a-25:0) => CL(a-13:0/a-15:0/i-18:0/a-25:0) + Cytidine monophosphate
PG(a-13:0/a-15:0) + CDP-DG(i-18:0/i-12:0) => CL(a-13:0/a-15:0/i-18:0/i-12:0) + Cytidine monophosphate
PG(a-13:0/a-15:0) + CDP-DG(i-18:0/i-13:0) => CL(a-13:0/a-15:0/i-18:0/i-13:0) + Cytidine monophosphate
PG(a-13:0/a-15:0) + CDP-DG(i-18:0/i-14:0) => CL(a-13:0/a-15:0/i-18:0/i-14:0) + Cytidine monophosphate
PG(a-13:0/a-15:0) + CDP-DG(i-18:0/i-15:0) => CL(a-13:0/a-15:0/i-18:0/i-15:0) + Cytidine monophosphate
PG(a-13:0/a-15:0) + CDP-DG(i-18:0/i-16:0) => CL(a-13:0/a-15:0/i-18:0/i-16:0) + Cytidine monophosphate
PG(a-13:0/a-15:0) + CDP-DG(i-18:0/i-17:0) => CL(a-13:0/a-15:0/i-18:0/i-17:0) + Cytidine monophosphate
PG(a-13:0/a-15:0) + CDP-DG(i-18:0/i-18:0) => CL(a-13:0/a-15:0/i-18:0/i-18:0) + Cytidine monophosphate
PG(a-13:0/a-15:0) + CDP-DG(i-18:0/i-20:0) => CL(a-13:0/a-15:0/i-18:0/i-20:0) + Cytidine monophosphate
PG(a-13:0/a-15:0) + CDP-DG(i-18:0/i-21:0) => CL(a-13:0/a-15:0/i-18:0/i-21:0) + Cytidine monophosphate
PG(a-13:0/a-15:0) + CDP-DG(i-18:0/i-22:0) => CL(a-13:0/a-15:0/i-18:0/i-22:0) + Cytidine monophosphate
PG(a-13:0/a-15:0) + CDP-DG(i-18:0/i-24:0) => CL(a-13:0/a-15:0/i-18:0/i-24:0) + Cytidine monophosphate
PG(a-13:0/a-15:0) + CDP-DG(i-19:0/18:2(9Z,11Z)) => CL(a-13:0/a-15:0/i-19:0/18:2(9Z,11Z)) + Cytidine monophosphate
PG(a-13:0/a-15:0) + CDP-DG(i-19:0/a-13:0) => CL(a-13:0/a-15:0/i-19:0/a-13:0) + Cytidine monophosphate
PG(a-13:0/a-15:0) + CDP-DG(i-19:0/a-15:0) => CL(a-13:0/a-15:0/i-19:0/a-15:0) + Cytidine monophosphate
PG(a-13:0/a-15:0) + CDP-DG(i-19:0/a-17:0) => CL(a-13:0/a-15:0/i-19:0/a-17:0) + Cytidine monophosphate
PG(a-13:0/a-15:0) + CDP-DG(i-19:0/a-21:0) => CL(a-13:0/a-15:0/i-19:0/a-21:0) + Cytidine monophosphate
PG(a-13:0/a-15:0) + CDP-DG(i-19:0/a-25:0) => CL(a-13:0/a-15:0/i-19:0/a-25:0) + Cytidine monophosphate
PG(a-13:0/a-15:0) + CDP-DG(i-19:0/i-12:0) => CL(a-13:0/a-15:0/i-19:0/i-12:0) + Cytidine monophosphate
PG(a-13:0/a-15:0) + CDP-DG(i-19:0/i-13:0) => CL(a-13:0/a-15:0/i-19:0/i-13:0) + Cytidine monophosphate
PG(a-13:0/a-15:0) + CDP-DG(i-19:0/i-14:0) => CL(a-13:0/a-15:0/i-19:0/i-14:0) + Cytidine monophosphate
PG(a-13:0/a-15:0) + CDP-DG(i-19:0/i-15:0) => CL(a-13:0/a-15:0/i-19:0/i-15:0) + Cytidine monophosphate
PG(a-13:0/a-15:0) + CDP-DG(i-19:0/i-16:0) => CL(a-13:0/a-15:0/i-19:0/i-16:0) + Cytidine monophosphate
PG(a-13:0/a-15:0) + CDP-DG(i-19:0/i-17:0) => CL(a-13:0/a-15:0/i-19:0/i-17:0) + Cytidine monophosphate
PG(a-13:0/a-15:0) + CDP-DG(i-19:0/i-18:0) => CL(a-13:0/a-15:0/i-19:0/i-18:0) + Cytidine monophosphate
PG(a-13:0/a-15:0) + CDP-DG(i-19:0/i-19:0) => CL(a-13:0/a-15:0/i-19:0/i-19:0) + Cytidine monophosphate
PG(a-13:0/a-15:0) + CDP-DG(i-19:0/i-20:0) => CL(a-13:0/a-15:0/i-19:0/i-20:0) + Cytidine monophosphate
PG(a-13:0/a-15:0) + CDP-DG(i-19:0/i-21:0) => CL(a-13:0/a-15:0/i-19:0/i-21:0) + Cytidine monophosphate
PG(a-13:0/a-15:0) + CDP-DG(i-19:0/i-22:0) => CL(a-13:0/a-15:0/i-19:0/i-22:0) + Cytidine monophosphate
PG(a-13:0/a-15:0) + CDP-DG(i-19:0/i-24:0) => CL(a-13:0/a-15:0/i-19:0/i-24:0) + Cytidine monophosphate
PG(a-13:0/a-15:0) + CDP-DG(i-20:0/18:2(9Z,11Z)) => CL(a-13:0/a-15:0/i-20:0/18:2(9Z,11Z)) + Cytidine monophosphate
PG(a-13:0/a-15:0) + CDP-DG(i-20:0/a-13:0) => CL(a-13:0/a-15:0/i-20:0/a-13:0) + Cytidine monophosphate
PG(a-13:0/a-15:0) + CDP-DG(i-20:0/a-15:0) => CL(a-13:0/a-15:0/i-20:0/a-15:0) + Cytidine monophosphate
PG(a-13:0/a-15:0) + CDP-DG(i-20:0/a-17:0) => CL(a-13:0/a-15:0/i-20:0/a-17:0) + Cytidine monophosphate
PG(a-13:0/a-15:0) + CDP-DG(i-20:0/a-21:0) => CL(a-13:0/a-15:0/i-20:0/a-21:0) + Cytidine monophosphate
PG(a-13:0/a-15:0) + CDP-DG(i-20:0/a-25:0) => CL(a-13:0/a-15:0/i-20:0/a-25:0) + Cytidine monophosphate
PG(a-13:0/a-15:0) + CDP-DG(i-20:0/i-12:0) => CL(a-13:0/a-15:0/i-20:0/i-12:0) + Cytidine monophosphate
PG(a-13:0/a-15:0) + CDP-DG(i-20:0/i-13:0) => CL(a-13:0/a-15:0/i-20:0/i-13:0) + Cytidine monophosphate
PG(a-13:0/a-15:0) + CDP-DG(i-20:0/i-14:0) => CL(a-13:0/a-15:0/i-20:0/i-14:0) + Cytidine monophosphate
PG(a-13:0/a-15:0) + CDP-DG(i-20:0/i-15:0) => CL(a-13:0/a-15:0/i-20:0/i-15:0) + Cytidine monophosphate
PG(a-13:0/a-15:0) + CDP-DG(i-20:0/i-16:0) => CL(a-13:0/a-15:0/i-20:0/i-16:0) + Cytidine monophosphate
PG(a-13:0/a-15:0) + CDP-DG(i-20:0/i-17:0) => CL(a-13:0/a-15:0/i-20:0/i-17:0) + Cytidine monophosphate
PG(a-13:0/a-15:0) + CDP-DG(i-20:0/i-18:0) => CL(a-13:0/a-15:0/i-20:0/i-18:0) + Cytidine monophosphate
PG(a-13:0/a-15:0) + CDP-DG(i-20:0/i-19:0) => CL(a-13:0/a-15:0/i-20:0/i-19:0) + Cytidine monophosphate
PG(a-13:0/a-15:0) + CDP-DG(i-20:0/i-20:0) => CL(a-13:0/a-15:0/i-20:0/i-20:0) + Cytidine monophosphate
PG(a-13:0/a-15:0) + CDP-DG(i-20:0/i-21:0) => CL(a-13:0/a-15:0/i-20:0/i-21:0) + Cytidine monophosphate
PG(a-13:0/a-15:0) + CDP-DG(i-20:0/i-22:0) => CL(a-13:0/a-15:0/i-20:0/i-22:0) + Cytidine monophosphate
PG(a-13:0/a-15:0) + CDP-DG(i-20:0/i-24:0) => CL(a-13:0/a-15:0/i-20:0/i-24:0) + Cytidine monophosphate
PG(a-13:0/a-15:0) + CDP-DG(i-21:0/18:2(9Z,11Z)) => CL(a-13:0/a-15:0/i-21:0/18:2(9Z,11Z)) + Cytidine monophosphate
PG(a-13:0/a-15:0) + CDP-DG(i-21:0/a-13:0) => CL(a-13:0/a-15:0/i-21:0/a-13:0) + Cytidine monophosphate
PG(a-13:0/a-15:0) + CDP-DG(i-21:0/a-15:0) => CL(a-13:0/a-15:0/i-21:0/a-15:0) + Cytidine monophosphate
PG(a-13:0/a-15:0) + CDP-DG(i-21:0/a-17:0) => CL(a-13:0/a-15:0/i-21:0/a-17:0) + Cytidine monophosphate
PG(a-13:0/a-15:0) + CDP-DG(i-21:0/a-21:0) => CL(a-13:0/a-15:0/i-21:0/a-21:0) + Cytidine monophosphate
PG(a-13:0/a-15:0) + CDP-DG(i-21:0/a-25:0) => CL(a-13:0/a-15:0/i-21:0/a-25:0) + Cytidine monophosphate
PG(a-13:0/a-15:0) + CDP-DG(i-21:0/i-12:0) => CL(a-13:0/a-15:0/i-21:0/i-12:0) + Cytidine monophosphate
PG(a-13:0/a-15:0) + CDP-DG(i-21:0/i-13:0) => CL(a-13:0/a-15:0/i-21:0/i-13:0) + Cytidine monophosphate
PG(a-13:0/a-15:0) + CDP-DG(i-21:0/i-14:0) => CL(a-13:0/a-15:0/i-21:0/i-14:0) + Cytidine monophosphate
PG(a-13:0/a-15:0) + CDP-DG(i-21:0/i-15:0) => CL(a-13:0/a-15:0/i-21:0/i-15:0) + Cytidine monophosphate
PG(a-13:0/a-15:0) + CDP-DG(i-21:0/i-16:0) => CL(a-13:0/a-15:0/i-21:0/i-16:0) + Cytidine monophosphate
PG(a-13:0/a-15:0) + CDP-DG(i-21:0/i-17:0) => CL(a-13:0/a-15:0/i-21:0/i-17:0) + Cytidine monophosphate
PG(a-13:0/a-15:0) + CDP-DG(i-21:0/i-18:0) => CL(a-13:0/a-15:0/i-21:0/i-18:0) + Cytidine monophosphate
PG(a-13:0/a-15:0) + CDP-DG(i-21:0/i-19:0) => CL(a-13:0/a-15:0/i-21:0/i-19:0) + Cytidine monophosphate
PG(a-13:0/a-15:0) + CDP-DG(i-21:0/i-20:0) => CL(a-13:0/a-15:0/i-21:0/i-20:0) + Cytidine monophosphate
PG(a-13:0/a-15:0) + CDP-DG(i-21:0/i-21:0) => CL(a-13:0/a-15:0/i-21:0/i-21:0) + Cytidine monophosphate
PG(a-13:0/a-15:0) + CDP-DG(i-21:0/i-22:0) => CL(a-13:0/a-15:0/i-21:0/i-22:0) + Cytidine monophosphate
PG(a-13:0/a-15:0) + CDP-DG(i-21:0/i-24:0) => CL(a-13:0/a-15:0/i-21:0/i-24:0) + Cytidine monophosphate
PG(a-13:0/a-15:0) + CDP-DG(i-22:0/18:2(9Z,11Z)) => CL(a-13:0/a-15:0/i-22:0/18:2(9Z,11Z)) + Cytidine monophosphate
PG(a-13:0/a-15:0) + CDP-DG(i-22:0/a-13:0) => CL(a-13:0/a-15:0/i-22:0/a-13:0) + Cytidine monophosphate
PG(a-13:0/a-15:0) + CDP-DG(i-22:0/a-15:0) => CL(a-13:0/a-15:0/i-22:0/a-15:0) + Cytidine monophosphate
PG(a-13:0/a-15:0) + CDP-DG(i-22:0/a-17:0) => CL(a-13:0/a-15:0/i-22:0/a-17:0) + Cytidine monophosphate
PG(a-13:0/a-15:0) + CDP-DG(i-22:0/a-21:0) => CL(a-13:0/a-15:0/i-22:0/a-21:0) + Cytidine monophosphate
PG(a-13:0/a-15:0) + CDP-DG(i-22:0/a-25:0) => CL(a-13:0/a-15:0/i-22:0/a-25:0) + Cytidine monophosphate
PG(a-13:0/a-15:0) + CDP-DG(i-22:0/i-12:0) => CL(a-13:0/a-15:0/i-22:0/i-12:0) + Cytidine monophosphate
PG(a-13:0/a-15:0) + CDP-DG(i-22:0/i-13:0) => CL(a-13:0/a-15:0/i-22:0/i-13:0) + Cytidine monophosphate
PG(a-13:0/a-15:0) + CDP-DG(i-22:0/i-14:0) => CL(a-13:0/a-15:0/i-22:0/i-14:0) + Cytidine monophosphate
PG(a-13:0/a-15:0) + CDP-DG(i-22:0/i-15:0) => CL(a-13:0/a-15:0/i-22:0/i-15:0) + Cytidine monophosphate
PG(a-13:0/a-15:0) + CDP-DG(i-22:0/i-16:0) => CL(a-13:0/a-15:0/i-22:0/i-16:0) + Cytidine monophosphate
PG(a-13:0/a-15:0) + CDP-DG(i-22:0/i-17:0) => CL(a-13:0/a-15:0/i-22:0/i-17:0) + Cytidine monophosphate
PG(a-13:0/a-15:0) + CDP-DG(i-22:0/i-18:0) => CL(a-13:0/a-15:0/i-22:0/i-18:0) + Cytidine monophosphate
PG(a-13:0/a-15:0) + CDP-DG(i-22:0/i-19:0) => CL(a-13:0/a-15:0/i-22:0/i-19:0) + Cytidine monophosphate
PG(a-13:0/a-15:0) + CDP-DG(i-22:0/i-20:0) => CL(a-13:0/a-15:0/i-22:0/i-20:0) + Cytidine monophosphate
PG(a-13:0/a-15:0) + CDP-DG(i-22:0/i-21:0) => CL(a-13:0/a-15:0/i-22:0/i-21:0) + Cytidine monophosphate
PG(a-13:0/a-15:0) + CDP-DG(i-22:0/i-22:0) => CL(a-13:0/a-15:0/i-22:0/i-22:0) + Cytidine monophosphate
PG(a-13:0/a-15:0) + CDP-DG(i-22:0/i-24:0) => CL(a-13:0/a-15:0/i-22:0/i-24:0) + Cytidine monophosphate
PG(a-13:0/a-15:0) + CDP-DG(i-24:0/18:2(9Z,11Z)) => CL(a-13:0/a-15:0/i-24:0/18:2(9Z,11Z)) + Cytidine monophosphate
PG(a-13:0/a-15:0) + CDP-DG(i-24:0/a-13:0) => CL(a-13:0/a-15:0/i-24:0/a-13:0) + Cytidine monophosphate
PG(a-13:0/a-15:0) + CDP-DG(i-24:0/a-15:0) => CL(a-13:0/a-15:0/i-24:0/a-15:0) + Cytidine monophosphate
PG(a-13:0/a-15:0) + CDP-DG(i-24:0/a-17:0) => CL(a-13:0/a-15:0/i-24:0/a-17:0) + Cytidine monophosphate
PG(a-13:0/a-15:0) + CDP-DG(i-24:0/a-21:0) => CL(a-13:0/a-15:0/i-24:0/a-21:0) + Cytidine monophosphate
PG(a-13:0/a-15:0) + CDP-DG(i-24:0/a-25:0) => CL(a-13:0/a-15:0/i-24:0/a-25:0) + Cytidine monophosphate
PG(a-13:0/a-15:0) + CDP-DG(i-24:0/i-12:0) => CL(a-13:0/a-15:0/i-24:0/i-12:0) + Cytidine monophosphate
PG(a-13:0/a-15:0) + CDP-DG(i-24:0/i-13:0) => CL(a-13:0/a-15:0/i-24:0/i-13:0) + Cytidine monophosphate
PG(a-13:0/a-15:0) + CDP-DG(i-24:0/i-14:0) => CL(a-13:0/a-15:0/i-24:0/i-14:0) + Cytidine monophosphate
PG(a-13:0/a-15:0) + CDP-DG(i-24:0/i-15:0) => CL(a-13:0/a-15:0/i-24:0/i-15:0) + Cytidine monophosphate
PG(a-13:0/a-15:0) + CDP-DG(i-24:0/i-16:0) => CL(a-13:0/a-15:0/i-24:0/i-16:0) + Cytidine monophosphate
PG(a-13:0/a-15:0) + CDP-DG(i-24:0/i-17:0) => CL(a-13:0/a-15:0/i-24:0/i-17:0) + Cytidine monophosphate
PG(a-13:0/a-15:0) + CDP-DG(i-24:0/i-18:0) => CL(a-13:0/a-15:0/i-24:0/i-18:0) + Cytidine monophosphate
PG(a-13:0/a-15:0) + CDP-DG(i-24:0/i-19:0) => CL(a-13:0/a-15:0/i-24:0/i-19:0) + Cytidine monophosphate
PG(a-13:0/a-15:0) + CDP-DG(i-24:0/i-20:0) => CL(a-13:0/a-15:0/i-24:0/i-20:0) + Cytidine monophosphate
PG(a-13:0/a-15:0) + CDP-DG(i-24:0/i-21:0) => CL(a-13:0/a-15:0/i-24:0/i-21:0) + Cytidine monophosphate
PG(a-13:0/a-15:0) + CDP-DG(i-24:0/i-22:0) => CL(a-13:0/a-15:0/i-24:0/i-22:0) + Cytidine monophosphate
PG(a-13:0/a-15:0) + CDP-DG(i-24:0/i-24:0) => CL(a-13:0/a-15:0/i-24:0/i-24:0) + Cytidine monophosphate
PG(a-13:0/a-17:0) + CDP-DG(18:2(9Z,11Z)/18:2(9Z,11Z)) => CL(a-13:0/a-17:0/18:2(9Z,11Z)/18:2(9Z,11Z)) + Cytidine monophosphate
PG(a-13:0/a-17:0) + CDP-DG(18:2(9Z,11Z)/a-13:0) => CL(a-13:0/a-17:0/18:2(9Z,11Z)/a-13:0) + Cytidine monophosphate
PG(a-13:0/a-17:0) + CDP-DG(18:2(9Z,11Z)/a-15:0) => CL(a-13:0/a-17:0/18:2(9Z,11Z)/a-15:0) + Cytidine monophosphate
PG(a-13:0/a-17:0) + CDP-DG(18:2(9Z,11Z)/a-17:0) => CL(a-13:0/a-17:0/18:2(9Z,11Z)/a-17:0) + Cytidine monophosphate
PG(a-13:0/a-17:0) + CDP-DG(18:2(9Z,11Z)/a-21:0) => CL(a-13:0/a-17:0/18:2(9Z,11Z)/a-21:0) + Cytidine monophosphate
PG(a-13:0/a-17:0) + CDP-DG(18:2(9Z,11Z)/a-25:0) => CL(a-13:0/a-17:0/18:2(9Z,11Z)/a-25:0) + Cytidine monophosphate
PG(a-13:0/a-17:0) + CDP-DG(18:2(9Z,11Z)/i-12:0) => CL(a-13:0/a-17:0/18:2(9Z,11Z)/i-12:0) + Cytidine monophosphate
PG(a-13:0/a-17:0) + CDP-DG(18:2(9Z,11Z)/i-13:0) => CL(a-13:0/a-17:0/18:2(9Z,11Z)/i-13:0) + Cytidine monophosphate
PG(a-13:0/a-17:0) + CDP-DG(18:2(9Z,11Z)/i-14:0) => CL(a-13:0/a-17:0/18:2(9Z,11Z)/i-14:0) + Cytidine monophosphate
PG(a-13:0/a-17:0) + CDP-DG(18:2(9Z,11Z)/i-15:0) => CL(a-13:0/a-17:0/18:2(9Z,11Z)/i-15:0) + Cytidine monophosphate
PG(a-13:0/a-17:0) + CDP-DG(18:2(9Z,11Z)/i-16:0) => CL(a-13:0/a-17:0/18:2(9Z,11Z)/i-16:0) + Cytidine monophosphate
PG(a-13:0/a-17:0) + CDP-DG(18:2(9Z,11Z)/i-17:0) => CL(a-13:0/a-17:0/18:2(9Z,11Z)/i-17:0) + Cytidine monophosphate
PG(a-13:0/a-17:0) + CDP-DG(18:2(9Z,11Z)/i-18:0) => CL(a-13:0/a-17:0/18:2(9Z,11Z)/i-18:0) + Cytidine monophosphate
PG(a-13:0/a-17:0) + CDP-DG(18:2(9Z,11Z)/i-19:0) => CL(a-13:0/a-17:0/18:2(9Z,11Z)/i-19:0) + Cytidine monophosphate
PG(a-13:0/a-17:0) + CDP-DG(18:2(9Z,11Z)/i-20:0) => CL(a-13:0/a-17:0/18:2(9Z,11Z)/i-20:0) + Cytidine monophosphate
PG(a-13:0/a-17:0) + CDP-DG(18:2(9Z,11Z)/i-21:0) => CL(a-13:0/a-17:0/18:2(9Z,11Z)/i-21:0) + Cytidine monophosphate
PG(a-13:0/a-17:0) + CDP-DG(18:2(9Z,11Z)/i-22:0) => CL(a-13:0/a-17:0/18:2(9Z,11Z)/i-22:0) + Cytidine monophosphate
PG(a-13:0/a-17:0) + CDP-DG(18:2(9Z,11Z)/i-24:0) => CL(a-13:0/a-17:0/18:2(9Z,11Z)/i-24:0) + Cytidine monophosphate
PG(a-13:0/a-17:0) + CDP-DG(a-13:0/18:2(9Z,11Z)) => CL(a-13:0/a-17:0/a-13:0/18:2(9Z,11Z)) + Cytidine monophosphate
PG(a-13:0/a-17:0) + CDP-DG(a-13:0/a-13:0) => CL(a-13:0/a-17:0/a-13:0/a-13:0) + Cytidine monophosphate
PG(a-13:0/a-17:0) + CDP-DG(a-13:0/a-15:0) => CL(a-13:0/a-17:0/a-13:0/a-15:0) + Cytidine monophosphate
PG(a-13:0/a-17:0) + CDP-DG(a-13:0/a-17:0) => CL(a-13:0/a-17:0/a-13:0/a-17:0) + Cytidine monophosphate
PG(a-13:0/a-17:0) + CDP-DG(a-13:0/a-21:0) => CL(a-13:0/a-17:0/a-13:0/a-21:0) + Cytidine monophosphate
PG(a-13:0/a-17:0) + CDP-DG(a-13:0/a-25:0) => CL(a-13:0/a-17:0/a-13:0/a-25:0) + Cytidine monophosphate
PG(a-13:0/a-17:0) + CDP-DG(a-13:0/i-12:0) => CL(a-13:0/a-17:0/a-13:0/i-12:0) + Cytidine monophosphate
PG(a-13:0/a-17:0) + CDP-DG(a-13:0/i-13:0) => CL(a-13:0/a-17:0/a-13:0/i-13:0) + Cytidine monophosphate
PG(a-13:0/a-17:0) + CDP-DG(a-13:0/i-14:0) => CL(a-13:0/a-17:0/a-13:0/i-14:0) + Cytidine monophosphate
PG(a-13:0/a-17:0) + CDP-DG(a-13:0/i-15:0) => CL(a-13:0/a-17:0/a-13:0/i-15:0) + Cytidine monophosphate
PG(a-13:0/a-17:0) + CDP-DG(a-13:0/i-16:0) => CL(a-13:0/a-17:0/a-13:0/i-16:0) + Cytidine monophosphate
PG(a-13:0/a-17:0) + CDP-DG(a-13:0/i-17:0) => CL(a-13:0/a-17:0/a-13:0/i-17:0) + Cytidine monophosphate
PG(a-13:0/a-17:0) + CDP-DG(a-13:0/i-18:0) => CL(a-13:0/a-17:0/a-13:0/i-18:0) + Cytidine monophosphate
PG(a-13:0/a-17:0) + CDP-DG(a-13:0/i-19:0) => CL(a-13:0/a-17:0/a-13:0/i-19:0) + Cytidine monophosphate
PG(a-13:0/a-17:0) + CDP-DG(a-13:0/i-20:0) => CL(a-13:0/a-17:0/a-13:0/i-20:0) + Cytidine monophosphate
PG(a-13:0/a-17:0) + CDP-DG(a-13:0/i-21:0) => CL(a-13:0/a-17:0/a-13:0/i-21:0) + Cytidine monophosphate
PG(a-13:0/a-17:0) + CDP-DG(a-13:0/i-22:0) => CL(a-13:0/a-17:0/a-13:0/i-22:0) + Cytidine monophosphate
PG(a-13:0/a-17:0) + CDP-DG(a-13:0/i-24:0) => CL(a-13:0/a-17:0/a-13:0/i-24:0) + Cytidine monophosphate
PG(a-13:0/a-17:0) + CDP-DG(a-15:0/18:2(9Z,11Z)) => CL(a-13:0/a-17:0/a-15:0/18:2(9Z,11Z)) + Cytidine monophosphate
PG(a-13:0/a-17:0) + CDP-DG(a-15:0/a-13:0) => CL(a-13:0/a-17:0/a-15:0/a-13:0) + Cytidine monophosphate
PG(a-13:0/a-17:0) + CDP-DG(a-15:0/a-15:0) => CL(a-13:0/a-17:0/a-15:0/a-15:0) + Cytidine monophosphate
PG(a-13:0/a-17:0) + CDP-DG(a-15:0/a-17:0) => CL(a-13:0/a-17:0/a-15:0/a-17:0) + Cytidine monophosphate
PG(a-13:0/a-17:0) + CDP-DG(a-15:0/a-21:0) => CL(a-13:0/a-17:0/a-15:0/a-21:0) + Cytidine monophosphate
PG(a-13:0/a-17:0) + CDP-DG(a-15:0/a-25:0) => CL(a-13:0/a-17:0/a-15:0/a-25:0) + Cytidine monophosphate
PG(a-13:0/a-17:0) + CDP-DG(a-15:0/i-12:0) => CL(a-13:0/a-17:0/a-15:0/i-12:0) + Cytidine monophosphate
PG(a-13:0/a-17:0) + CDP-DG(a-15:0/i-13:0) => CL(a-13:0/a-17:0/a-15:0/i-13:0) + Cytidine monophosphate
PG(a-13:0/a-17:0) + CDP-DG(a-15:0/i-14:0) => CL(a-13:0/a-17:0/a-15:0/i-14:0) + Cytidine monophosphate
PG(a-13:0/a-17:0) + CDP-DG(a-15:0/i-15:0) => CL(a-13:0/a-17:0/a-15:0/i-15:0) + Cytidine monophosphate
PG(a-13:0/a-17:0) + CDP-DG(a-15:0/i-16:0) => CL(a-13:0/a-17:0/a-15:0/i-16:0) + Cytidine monophosphate
PG(a-13:0/a-17:0) + CDP-DG(a-15:0/i-17:0) => CL(a-13:0/a-17:0/a-15:0/i-17:0) + Cytidine monophosphate
PG(a-13:0/a-17:0) + CDP-DG(a-15:0/i-18:0) => CL(a-13:0/a-17:0/a-15:0/i-18:0) + Cytidine monophosphate
PG(a-13:0/a-17:0) + CDP-DG(a-15:0/i-19:0) => CL(a-13:0/a-17:0/a-15:0/i-19:0) + Cytidine monophosphate
PG(a-13:0/a-17:0) + CDP-DG(a-15:0/i-20:0) => CL(a-13:0/a-17:0/a-15:0/i-20:0) + Cytidine monophosphate
PG(a-13:0/a-17:0) + CDP-DG(a-15:0/i-21:0) => CL(a-13:0/a-17:0/a-15:0/i-21:0) + Cytidine monophosphate
PG(a-13:0/a-17:0) + CDP-DG(a-15:0/i-22:0) => CL(a-13:0/a-17:0/a-15:0/i-22:0) + Cytidine monophosphate
PG(a-13:0/a-17:0) + CDP-DG(a-15:0/i-24:0) => CL(a-13:0/a-17:0/a-15:0/i-24:0) + Cytidine monophosphate
PG(a-13:0/a-17:0) + CDP-DG(a-17:0/18:2(9Z,11Z)) => CL(a-13:0/a-17:0/a-17:0/18:2(9Z,11Z)) + Cytidine monophosphate
PG(a-13:0/a-17:0) + CDP-DG(a-17:0/a-13:0) => CL(a-13:0/a-17:0/a-17:0/a-13:0) + Cytidine monophosphate
PG(a-13:0/a-17:0) + CDP-DG(a-17:0/a-15:0) => CL(a-13:0/a-17:0/a-17:0/a-15:0) + Cytidine monophosphate
PG(a-13:0/a-17:0) + CDP-DG(a-17:0/a-17:0) => CL(a-13:0/a-17:0/a-17:0/a-17:0) + Cytidine monophosphate
PG(a-13:0/a-17:0) + CDP-DG(a-17:0/a-21:0) => CL(a-13:0/a-17:0/a-17:0/a-21:0) + Cytidine monophosphate
PG(a-13:0/a-17:0) + CDP-DG(a-17:0/a-25:0) => CL(a-13:0/a-17:0/a-17:0/a-25:0) + Cytidine monophosphate
PG(a-13:0/a-17:0) + CDP-DG(a-17:0/i-12:0) => CL(a-13:0/a-17:0/a-17:0/i-12:0) + Cytidine monophosphate
PG(a-13:0/a-17:0) + CDP-DG(a-17:0/i-13:0) => CL(a-13:0/a-17:0/a-17:0/i-13:0) + Cytidine monophosphate
PG(a-13:0/a-17:0) + CDP-DG(a-17:0/i-14:0) => CL(a-13:0/a-17:0/a-17:0/i-14:0) + Cytidine monophosphate
PG(a-13:0/a-17:0) + CDP-DG(a-17:0/i-15:0) => CL(a-13:0/a-17:0/a-17:0/i-15:0) + Cytidine monophosphate
PG(a-13:0/a-17:0) + CDP-DG(a-17:0/i-16:0) => CL(a-13:0/a-17:0/a-17:0/i-16:0) + Cytidine monophosphate
PG(a-13:0/a-17:0) + CDP-DG(a-17:0/i-17:0) => CL(a-13:0/a-17:0/a-17:0/i-17:0) + Cytidine monophosphate
PG(a-13:0/a-17:0) + CDP-DG(a-17:0/i-18:0) => CL(a-13:0/a-17:0/a-17:0/i-18:0) + Cytidine monophosphate
PG(a-13:0/a-17:0) + CDP-DG(a-17:0/i-19:0) => CL(a-13:0/a-17:0/a-17:0/i-19:0) + Cytidine monophosphate
PG(a-13:0/a-17:0) + CDP-DG(a-17:0/i-20:0) => CL(a-13:0/a-17:0/a-17:0/i-20:0) + Cytidine monophosphate
PG(a-13:0/a-17:0) + CDP-DG(a-17:0/i-21:0) => CL(a-13:0/a-17:0/a-17:0/i-21:0) + Cytidine monophosphate
PG(a-13:0/a-17:0) + CDP-DG(a-17:0/i-22:0) => CL(a-13:0/a-17:0/a-17:0/i-22:0) + Cytidine monophosphate
PG(a-13:0/a-17:0) + CDP-DG(a-17:0/i-24:0) => CL(a-13:0/a-17:0/a-17:0/i-24:0) + Cytidine monophosphate
PG(a-13:0/a-17:0) + CDP-DG(a-21:0/18:2(9Z,11Z)) => CL(a-13:0/a-17:0/a-21:0/18:2(9Z,11Z)) + Cytidine monophosphate
PG(a-13:0/a-17:0) + CDP-DG(a-21:0/a-13:0) => CL(a-13:0/a-17:0/a-21:0/a-13:0) + Cytidine monophosphate
PG(a-13:0/a-17:0) + CDP-DG(a-21:0/a-15:0) => CL(a-13:0/a-17:0/a-21:0/a-15:0) + Cytidine monophosphate
PG(a-13:0/a-17:0) + CDP-DG(a-21:0/a-17:0) => CL(a-13:0/a-17:0/a-21:0/a-17:0) + Cytidine monophosphate
PG(a-13:0/a-17:0) + CDP-DG(a-21:0/a-21:0) => CL(a-13:0/a-17:0/a-21:0/a-21:0) + Cytidine monophosphate
PG(a-13:0/a-17:0) + CDP-DG(a-21:0/a-25:0) => CL(a-13:0/a-17:0/a-21:0/a-25:0) + Cytidine monophosphate
PG(a-13:0/a-17:0) + CDP-DG(a-21:0/i-12:0) => CL(a-13:0/a-17:0/a-21:0/i-12:0) + Cytidine monophosphate
PG(a-13:0/a-17:0) + CDP-DG(a-21:0/i-13:0) => CL(a-13:0/a-17:0/a-21:0/i-13:0) + Cytidine monophosphate
PG(a-13:0/a-17:0) + CDP-DG(a-21:0/i-14:0) => CL(a-13:0/a-17:0/a-21:0/i-14:0) + Cytidine monophosphate
PG(a-13:0/a-17:0) + CDP-DG(a-21:0/i-15:0) => CL(a-13:0/a-17:0/a-21:0/i-15:0) + Cytidine monophosphate
PG(a-13:0/a-17:0) + CDP-DG(a-21:0/i-16:0) => CL(a-13:0/a-17:0/a-21:0/i-16:0) + Cytidine monophosphate
PG(a-13:0/a-17:0) + CDP-DG(a-21:0/i-17:0) => CL(a-13:0/a-17:0/a-21:0/i-17:0) + Cytidine monophosphate
PG(a-13:0/a-17:0) + CDP-DG(a-21:0/i-18:0) => CL(a-13:0/a-17:0/a-21:0/i-18:0) + Cytidine monophosphate
PG(a-13:0/a-17:0) + CDP-DG(a-21:0/i-19:0) => CL(a-13:0/a-17:0/a-21:0/i-19:0) + Cytidine monophosphate
PG(a-13:0/a-17:0) + CDP-DG(a-21:0/i-20:0) => CL(a-13:0/a-17:0/a-21:0/i-20:0) + Cytidine monophosphate
PG(a-13:0/a-17:0) + CDP-DG(a-21:0/i-21:0) => CL(a-13:0/a-17:0/a-21:0/i-21:0) + Cytidine monophosphate